# De Novo Triacylglycerol Biosynthesis TG(i-22:0/i-22:0/i-14:0) (SMP0111668, PW112711)

Organism: Bos taurus
Category: Metabolic

## Summary
A triglyceride (TG, triacylglycerol, TAG, or triacylglyceride) is an ester derived from glycerol and three fatty acids. Triglycerides are the main constituents of body fat in humans and other animals, as well as vegetable fat. They are also present in the blood to enable the bidirectional transference of adipose fat and blood glucose from the liver, and are a major component of human skin oils (Wikipedia). De novo biosynthesis of triglycerides is also known as the phosphatidic acid pathway, and it is mainly associated with the liver and adipose tissue. All membrane-localized enzymes are coloured dark green in the image. First, dihydroxyacetone phosphate (or glycerone phosphate) from glycolysis is used by the cytosolic enzyme glycerol-3-phosphate dehydrogenase [NAD(+)] to synthesize sn-glycerol 3-phosphate. Second, the mitochondrial outer membrane enzyme glycerol-3-phosphate acyltransferase esterifies an acyl-group to the sn-1 position of sn-glycerol 3-phosphate to form 1-acyl-sn-glycerol 3-phosphate (lysophosphatidic acid or LPA). The next three steps are localized to the endoplasmic reticulum membrane. The enzyme 1-acyl-sn-glycerol-3-phosphate acyltransferase converts LPA into phosphatidic acid (1,2-diacyl-sn-glycerol 3-phosphate) by esterifying an acyl-group to the sn-2 position of the glycerol backbone. Next, magnesium-dependent phosphatidate phosphatase catalyzes the conversion of phosphatidic acid into diacylglycerol. Last, the enzyme diacylglycerol O-acyltransferase synthesizes triacylglycerol from diacylglycerol and a fatty acyl-CoA.

## Proteins
Glycerol-3-phosphate dehydrogenase [NAD(+)], cytoplasmic (GPD1, Q5EA88); Dihydroxyacetone phosphate acyltransferase (GNPAT, A4IF87); Lipin 1 (LPIN1, E1BPE8); Diacylglycerol O-acyltransferase 1 (DGAT1, Q8MK44); 1-acyl-sn-glycerol-3-phosphate acyltransferase alpha (AGPAT1, Q95JH2)

## Metabolites
Coenzyme A; DG(i-22:0/i-22:0/0:0); Dihydroxyacetone phosphate; Glycerol 3-phosphate; Hydrogen Ion; Isodocosanoyl-CoA; Isotetradecanoyl-CoA; LPA(i-22:0/0:0); NAD; NADH; PA(i-22:0/i-22:0); Phosphate; TG(i-22:0/i-22:0/i-14:0); Water

## Reactions
1. NADH + Dihydroxyacetone phosphate + Hydrogen Ion => NAD + Glycerol 3-phosphate; enzyme: Glycerol-3-phosphate dehydrogenase [NAD(+)], cytoplasmic (GPD1)
2. Isodocosanoyl-CoA + Glycerol 3-phosphate => Coenzyme A + LPA(i-22:0/0:0); enzyme: Dihydroxyacetone phosphate acyltransferase (GNPAT)
3. Transport: LPA(i-22:0/0:0) [Mitochondrial Outer Membrane] => LPA(i-22:0/0:0) [Endoplasmic Reticulum Membrane]
4. LPA(i-22:0/0:0) + Isodocosanoyl-CoA => Coenzyme A + PA(i-22:0/i-22:0); enzyme: 1-acyl-sn-glycerol-3-phosphate acyltransferase alpha (AGPAT1)
5. Water + PA(i-22:0/i-22:0) => DG(i-22:0/i-22:0/0:0) + Phosphate; enzyme: Lipin 1 (LPIN1)
6. DG(i-22:0/i-22:0/0:0) + Isotetradecanoyl-CoA => Coenzyme A + TG(i-22:0/i-22:0/i-14:0); enzyme: Diacylglycerol O-acyltransferase 1 (DGAT1)

## Linked pathways
Glycolysis via Dihydroxyacetone phosphate